One subsystem of S77_minglc_871_04-11-2021 (andreas-wagner-uzh/community-assembly-2022), a genome-scale metabolic model of an organism or community that the file does not name: 3 reactions.
The model file names no subsystems; reactions are grouped by the subsystem or pathway that their identifiers have in BiGG, VMH, KEGG or MetaCyc, so a group may be only a fragment of its pathway.

- 3 H2O + GTP => PPi + for + 25drapp in the cytosol. GTP 7,8-8,9-dihydrolase (pyrophosphate-forming), no gene assigned.
- H2O + 25drapp => NH3 + 5apru in the cytosol. 2,5-Diamino-6-hydroxy-4-(5-phosphoribosylamino)-pyrimidine, no gene assigned.
- H2O + FAD => AMP + fmn in the cytosol. FAD nucleotidohydrolase, no gene assigned.

Subsystem: Riboflavin metabolism